iCN718 strain model 470.1867: Phenylalanine, tyrosine and tryptophan biosynthesis
Organism: Acinetobacter baumannii strain 470.1867
25 reactions and 27 genes.

1. 3-deoxy-D-arabino-heptulosonate 7-phosphate synthetase, EC 2.5.1.54
   D-Erythrose 4-phosphate + H2O + Phosphoenolpyruvate -> 2-Dehydro-3-deoxy-D-arabino-heptonate 7-phosphate + Phosphate  (cytosol)
   Genes: ABAYE1658 or ABAYE1989

2. 3-dehydroquinate synthase, EC 4.2.3.4
   2-Dehydro-3-deoxy-D-arabino-heptonate 7-phosphate -> 3-Dehydroquinate + Phosphate  (cytosol)
   Genes: ABAYE0296

3. 3-dehydroquinate dehydratase, irreversible, EC 4.2.1.10
   3-Dehydroquinate <-> 3-Dehydroshikimate + H2O  (cytosol)
   Genes: ABAYE1539 or ABAYE1682

4. Shikimate dehydrogenase, EC 1.1.1.25, 1.1.1.282
   3-Dehydroshikimate + H+ + NADPH -> NADP+ + Shikimate  (cytosol)
   Genes: ABAYE0377

5. Shikimate kinase, EC 2.7.1.71
   ATP C10H12N5O13P3 + Shikimate -> ADP C10H12N5O10P2 + H+ + Shikimate 5-phosphate  (cytosol)
   Genes: ABAYE0295

6. 3-phosphoshikimate 1-carboxyvinyltransferase, EC 2.5.1.19
   Phosphoenolpyruvate + Shikimate 5-phosphate -> 5-O-(1-Carboxyvinyl)-3-phosphoshikimate + Phosphate  (cytosol)
   Genes: ABAYE1207

7. Chorismate synthase, EC 4.2.3.5
   5-O-(1-Carboxyvinyl)-3-phosphoshikimate -> Chorismate + Phosphate  (cytosol)
   Genes: ABAYE1953

8. Anthranilate synthase, EC 4.1.3.27
   Chorismate + L-Glutamine -> Anthranilate + L-Glutamate + H+ + Pyruvate  (cytosol)
   Genes: ABAYE1123 or ABAYE3497

9. Anthranilate phosphoribosyltransferase, EC 2.4.2.18
   Anthranilate + 5-Phospho-alpha-D-ribose 1-diphosphate -> Diphosphate + N-(5-Phospho-D-ribosyl)anthranilate  (cytosol)
   Genes: ABAYE1119

10. Phosphoribosylanthranilate isomerase (irreversible), EC 5.3.1.24
   N-(5-Phospho-D-ribosyl)anthranilate -> 1-(2-Carboxyphenylamino)-1-deoxy-D-ribulose 5-phosphate  (cytosol)
   Genes: ABAYE0607

11. Indole-3-glycerol-phosphate synthase, EC 4.1.1.48
   1-(2-Carboxyphenylamino)-1-deoxy-D-ribulose 5-phosphate + H+ -> C'-(3-Indolyl)-glycerol 3-phosphate + CO2 + H2O  (cytosol)
   Genes: ABAYE1118

12. Tryptophan synthase (indoleglycerol phosphate), EC 4.2.1.20
   C'-(3-Indolyl)-glycerol 3-phosphate + L-Serine -> Glyceraldehyde 3-phosphate + H2O + L-Tryptophan  (cytosol)
   Genes: ABAYE0608 or ABAYE0613 or ABAYE1955

13. Tryptophan synthase (indoleglycerol phosphate), EC 4.1.2.8, 4.2.1.20
   C'-(3-Indolyl)-glycerol 3-phosphate <-> Glyceraldehyde 3-phosphate + Indole  (cytosol)
   Genes: ABAYE0613

14. Tryptophan synthase (indole), EC 4.2.1.122, 4.2.1.20
   Indole + L-Serine -> H2O + L-Tryptophan  (cytosol)
   Genes: ABAYE0608 or ABAYE1955

15. Tyrosine transaminase  irreversible, EC 2.6.1.1, 2.6.1.5, 2.6.1.57
   3-(4-Hydroxyphenyl)pyruvate + L-Glutamate -> 2-Oxoglutarate + L-Tyrosine  (cytosol)
   Genes: ABAYE0951 or ABAYE3130 or ABAYE3795

16. Tyrosyl-tRNA synthetase, EC 6.1.1.1
   ATP C10H12N5O13P3 + TRNA(Tyr) + L-Tyrosine -> AMP C10H12N5O7P + Diphosphate + L-Tyrosyl-tRNA(Tyr)  (cytosol)
   Genes: ABAYE0014

17. Anthranilate synthase 2, EC 4.1.3.27
   Chorismate + Ammonium -> Anthranilate + H2O + H+ + Pyruvate  (cytosol)
   Genes: ABAYE1123 or ABAYE3497

18. Chorismate mutase, EC 5.4.99.5
   Chorismate <-> Prephenate  (cytosol)
   Genes: ABAYE1206 or ABAYE1477

19. Prephenate dehydratase, EC 4.2.1.51, 4.2.1.91
   H+ + Prephenate -> CO2 + H2O + Phenylpyruvate  (cytosol)
   Genes: ABAYE1206

20. Prephenate dehydrogenase, EC 1.3.1.12
   NAD+ + Prephenate -> 3-(4-Hydroxyphenyl)pyruvate + CO2 + NADH  (cytosol)
   Genes: ABAYE1207

21. QSDH
   Pyrroloquinoline-quinone + Shikimate <-> 3-Dehydroshikimate + 2 H+ + Reduced pyrroloquinoline-quinone  (cytosol)
   Genes: ABAYE1685

22. Q3DHS
   3-Dehydroshikimate <-> 3,4-Dihydroxybenzoate  (cytosol)
   Genes: ABAYE1683

23. Quinate dehydrogenase  pyrroloquinoline quinone, EC 1.1.5.8, 1.1.99.25
   Pyrroloquinoline-quinone + Quinate <-> 3-Dehydroquinate + Reduced pyrroloquinoline-quinone  (cytosol)
   Genes: ABAYE1685

24. L-Arogenate hydro-lyase, EC 4.2.1.51, 4.2.1.91
   L-Arogenate -> CO2 + H2O + L-Phenylalanine  (cytosol)
   Genes: ABAYE1206

25. Phenylalanyl-tRNA synthetase, EC 6.1.1.20
   ATP C10H12N5O13P3 + L-Phenylalanine + TRNA(Phe) -> AMP C10H12N5O7P + L-Phenylalanyl-tRNA(Phe) + Diphosphate  (cytosol)
   Genes: ABAYE3159 and ABAYE3160

Genes: ABAYE1658, ABAYE1989, ABAYE0296, ABAYE1539, ABAYE1682, ABAYE0377, ABAYE0295, ABAYE1207, ABAYE1953, ABAYE1123, ABAYE3497, ABAYE1119, ABAYE0607, ABAYE1118, ABAYE0608, ABAYE0613, ABAYE1955, ABAYE1206, ABAYE1477, ABAYE3159, ABAYE3160, ABAYE0014, ABAYE1685, ABAYE0951, ABAYE3130, ABAYE3795, ABAYE1683